657316.3 (emmamglass/PATHGENN): Nitrogen metabolism
Organism: Megamonas hypermegale ART12/1
5 reactions and 12 genes.
The model file names no subsystems; reactions are grouped by the subsystem or pathway that their identifiers have in BiGG, VMH, KEGG or MetaCyc, so a group may be only a fragment of its pathway.
Identifiers like cpy:Cphy_2846 are KEGG genes, often of other species, which seem to stand in for this genome's matching genes.

1. Hydroxylamine Reductase (Nadh), EC 1.7.1.10, 1.7.99.1
   Hydroxylamine + NADH + 2 H+ -> NH3 + H2O + NAD  (cytosol)
   Genes: cpy:Cphy_2846 or mhg:MHY_12800 or mfun:GXM21_05160

2. ATP:carbamate phosphotransferase, EC 2.7.2.2
   Carbamate + ATP <-> ADP + Carbamoylphosphate  (cytosol)
   Genes: haxi:HAALTHF_04080n or mfun:GXM21_09730 or mhg:MHY_07250 or ccha:ELD05_04985 or mhg:MHY_07260

3. reduced ferredoxin:dinitrogen oxidoreductase (ATP-hydrolysing), EC 1.18.6.1
   N2 + 16 H2O + 16 ATP + 8 Reducedferredoxin <-> H2 + 16 ADP + 16 Phosphate + 2 NH3 + 6 H+ + 8 Oxidizedferredoxin  (cytosol)
   Genes: anr:Ana3638_03680

4. ethylnitronate:oxygen 2-oxidoreductase (nitrite-forming), EC 1.13.12.16
   Ethylnitronate + O2 + H+ + FMNH2 <-> H2O + FMN + Acetaldehyde + Nitrite  (cytosol)
   Genes: mfun:GXM21_03110 or bao:BAMF_2926

5. ammonium-hydroxide:NADP+ oxidoreductase, EC 1.7.1.4
   Nitrite + 3 NADH + 4 H+ -> NH4OH + H2O + 3 NAD  (cytosol)
   Genes: bacq:DOE78_13285